Pathway: Amino sugar and nucleotide sugar metabolism - Mesorhizobium sp. 8
KEGG pathway mesr00520
Organism: Mesorhizobium sp. 8 (Prokaryotes > Bacteria > Alphaproteobacteria > Mesorhizobium)
The steps and any description are KEGG's general ones. This genome's genes are matched to them by orthology.
Only part of this genome's gene assignments is listed here.
Class: Metabolism > Glycan biosynthesis and metabolism

UDP-MurNAc biosynthesis, Fru-6P => UDP-MurNAc (module M00995, complete in this genome)
1) D-Fructose 6-phosphate => D-Glucosamine 6-phosphate. Reaction R00768.
2) D-Glucosamine 6-phosphate <=> alpha-D-Glucosamine 1-phosphate. Reaction R02060.
3) alpha-D-Glucosamine 1-phosphate => N-Acetyl-alpha-D-glucosamine 1-phosphate. Acetyl-CoA + alpha-D-Glucosamine 1-phosphate <=> CoA + N-Acetyl-alpha-D-glucosamine 1-phosphate (R05332, EC 2.3.1.157). Catalysed by bifunctional UDP-N-acetylglucosamine pyrophosphorylase / glucosamine-1-phosphate N-acetyltransferase: glmU (FGU64_00440).
4) N-Acetyl-alpha-D-glucosamine 1-phosphate => UDP-N-acetyl-alpha-D-glucosamine. UTP + N-Acetyl-alpha-D-glucosamine 1-phosphate <=> Diphosphate + UDP-N-acetyl-alpha-D-glucosamine (R00416, EC 2.7.7.23). Catalysed by bifunctional UDP-N-acetylglucosamine pyrophosphorylase / glucosamine-1-phosphate N-acetyltransferase: glmU.
5) UDP-N-acetyl-alpha-D-glucosamine => UDP-N-acetyl-3-(1-carboxyvinyl)-D-glucosamine. Phosphoenolpyruvate + UDP-N-acetyl-alpha-D-glucosamine <=> UDP-N-acetyl-3-(1-carboxyvinyl)-D-glucosamine + Orthophosphate (R00660, EC 2.5.1.7). Catalysed by UDP-N-acetylglucosamine 1-carboxyvinyltransferase: murA (FGU64_18335).
6) UDP-N-acetyl-3-(1-carboxyvinyl)-D-glucosamine => UDP-N-acetylmuramate. UDP-N-acetylmuramate + NAD+ <=> UDP-N-acetyl-3-(1-carboxyvinyl)-D-glucosamine + NADH + H+ (R03191, EC 1.3.1.98). Catalysed by UDP-N-acetylmuramate dehydrogenase: murB (FGU64_06260). Alternatively: UDP-N-acetylmuramate + NADP+ <=> UDP-N-acetyl-3-(1-carboxyvinyl)-D-glucosamine + NADPH + H+ (R03192, EC 1.3.1.98). Catalysed by UDP-N-acetylmuramate dehydrogenase: murB.

UDP-Glc biosynthesis, Glc => UDP-Glc (module M00549, complete in this genome)
1) alpha-D-Glucose => alpha-D-Glucose 6-phosphate. ATP + alpha-D-Glucose <=> ADP + alpha-D-Glucose 6-phosphate (R01786, EC 2.7.1.2). Catalysed by glucokinase: FGU64_16410. Alternatively: Polyphosphate + alpha-D-Glucose <=> Polyphosphate + alpha-D-Glucose 6-phosphate (R02189, EC 2.7.1.63). Catalysed by polyphosphate glucokinase: FGU64_14785.
2) alpha-D-Glucose 6-phosphate <=> D-Glucose 1-phosphate. D-Glucose 1-phosphate <=> alpha-D-Glucose 6-phosphate (R00959, EC 5.4.2.2). Catalysed by phosphoglucomutase: FGU64_22670; phosphomannomutase / phosphoglucomutase: FGU64_15025, FGU64_22515.
3) D-Glucose 1-phosphate <=> UDP-glucose. UTP + D-Glucose 1-phosphate <=> Diphosphate + UDP-glucose (R00289, EC 2.7.7.9). Catalysed by UTP--glucose-1-phosphate uridylyltransferase: galU (FGU64_09210), FGU64_10765.

GDP-D-Rha4N biosynthesis, Fru-6P => GDP-D-Rha4N (module M01006, complete in this genome)
1) D-Fructose 6-phosphate <=> D-Mannose 6-phosphate. D-Mannose 6-phosphate <=> D-Fructose 6-phosphate (R00772, EC 5.3.1.8). Catalysed by mannose-1-phosphate guanylyltransferase / mannose-6-phosphate isomerase: FGU64_22510.
2) D-Mannose 6-phosphate <=> D-Mannose 1-phosphate (R01818, EC 5.4.2.8). Catalysed by phosphomannomutase / phosphoglucomutase: FGU64_15025, FGU64_22515.
3) D-Mannose 1-phosphate <=> GDP-mannose. GTP + D-Mannose 1-phosphate <=> Diphosphate + GDP-mannose (R00885, EC 2.7.7.13). Catalysed by mannose-1-phosphate guanylyltransferase / mannose-6-phosphate isomerase: FGU64_22510.
4) GDP-mannose => GDP-4-dehydro-6-deoxy-D-mannose. GDP-mannose <=> GDP-4-dehydro-6-deoxy-D-mannose + H2O (R00888, EC 4.2.1.47). Catalysed by GDPmannose 4,6-dehydratase: gmd (FGU64_22485).
5) GDP-4-dehydro-6-deoxy-D-mannose => GDP-4-amino-4,6-dideoxy-alpha-D-mannose. GDP-4-amino-4,6-dideoxy-alpha-D-mannose + 2-Oxoglutarate <=> GDP-4-dehydro-6-deoxy-D-mannose + L-Glutamate (R10460, EC 2.6.1.102). Catalysed by perosamine synthetase: FGU64_22500.

UDP-Galf biosynthesis, UDP-Glc => UDP-Galf (module M01004, complete in this genome)
1) UDP-glucose <=> UDP-alpha-D-galactose (R00291, EC 5.1.3.2). Catalysed by UDP-glucose 4-epimerase: galE (FGU64_20195).
2) UDP-alpha-D-galactose <=> UDP-alpha-D-galactofuranose (R00505, EC 5.4.99.9). Catalysed by UDP-galactopyranose mutase: glf (FGU64_21330).

Further reactions
* N-Acetylmuramate => N-Acetylmuramic acid alpha-1-phosphate. N-Acetylmuramate + ATP <=> N-Acetylmuramic acid alpha-1-phosphate + ADP (R11024, EC 2.7.1.221). Catalysed by N-acetylmuramate 1-kinase: tsaE (FGU64_16025).
* N-Acetyl-D-glucosamine 6-phosphate => D-Glucosamine 6-phosphate. N-Acetyl-D-glucosamine 6-phosphate + H2O <=> D-Glucosamine 6-phosphate + Acetate (R02059, EC 3.5.1.25). Catalysed by N-acetylglucosamine-6-phosphate deacetylase: nagA (FGU64_16755).
* N-Acetyl-D-glucosamine => N-Acetyl-alpha-D-glucosamine 1-phosphate. N-Acetyl-D-glucosamine + ATP <=> N-Acetyl-alpha-D-glucosamine 1-phosphate + ADP (R08968, EC 2.7.1.162, 2.7.1.-). Catalysed by N-acetylmuramate 1-kinase: tsaE.
* Chitobiose => N-Acetyl-D-glucosamine. Chitobiose + H2O <=> 2 N-Acetyl-D-glucosamine (R00022, EC 3.2.1.52). Catalysed by beta-N-acetylhexosaminidase: nagZ (FGU64_01560).
* alpha-D-Glucose 6-phosphate <=> beta-D-Fructose 6-phosphate (R02740, EC 5.3.1.9). Catalysed by glucose-6-phosphate isomerase: FGU64_20400; glucose-6-phosphate isomerase, archaeal: FGU64_20975.
* alpha-D-Glucose 6-phosphate <=> D-Fructose 6-phosphate (R13199, EC 5.3.1.9). Catalysed by glucose-6-phosphate isomerase: FGU64_20400; glucose-6-phosphate isomerase, archaeal: FGU64_20975.
* D-Glucose 1-phosphate <=> ADP-glucose. ATP + D-Glucose 1-phosphate <=> Diphosphate + ADP-glucose (R00948, EC 2.7.7.27). Catalysed by glucose-1-phosphate adenylyltransferase: glgC (FGU64_22660).
* UDP-L-arabinose <=> UDP-L-arabinofuranose (R09009, EC 5.4.99.9). Catalysed by UDP-galactopyranose mutase: glf.

Modules complete in this genome
* UDP-Glc biosynthesis, Glc => UDP-Glc (M00549)
* UDP-GlcNAc biosynthesis, prokaryotes, Fru-6P => UDP-GlcNAc (M00909)
* UDP-MurNAc biosynthesis, Fru-6P => UDP-MurNAc (M00995)
* GDP-D-Rha4N biosynthesis, Fru-6P => GDP-D-Rha4N (M01006)
* UDP-Galf biosynthesis, UDP-Glc => UDP-Galf (M01004)
* GDP-Man biosynthesis, Fru-6P => GDP-Man (M01000)
